CP061335 (sDiegoMart/coralme): Nucleotide Salvage Pathway
Organism: an organism or community that the file does not name
68 reactions and 39 genes.
The model file names no subsystems; reactions are grouped by the subsystem or pathway that their identifiers have in BiGG, VMH, KEGG or MetaCyc, so a group may be only a fragment of its pathway.

1. AMP nucleosidase (AMPN), EC 3.2.2.4
   H2O + AMP => Adenine + Alpha-D-Ribose 5-phosphate  (cytosol)
   Genes: G_PA14_12490 [ICJ54_24360]
   MetaNetX MNXR95827

2. Adenine phosphoribosyltransferase (ADPT), EC 2.4.2.7, 2.4.2.8
   Adenine + 5-Phospho-alpha-D-ribose 1-diphosphate => AMP + Diphosphate  (cytosol)
   Genes: G_PA14_44500 [ICJ54_19505]
   Rhea 16609, 16610; KEGG R00190; MetaNetX MNXR95482

3. Purine-nucleoside phosphorylase (Adenosine) (PUNP1), EC 2.4.2.1
   Phosphate + Adenosine <=> Adenine + Alpha-D-Ribose 1-phosphate  (cytosol)
   Genes: G_PA14_44140 [ICJ54_19420]
   Rhea 27642, 27643; KEGG R01561; MetaNetX MNXR103343

4. Pyrimidine-nucleoside phosphorylase (uracil) (PYNP2r), EC 2.4.2.2, 2.4.2.3
   Phosphate + Uridine <=> Uracil + Alpha-D-Ribose 1-phosphate  (cytosol)
   Genes: G_PA14_44140 [ICJ54_19420]
   Rhea 24388, 24389; KEGG R01876; MetaNetX MNXR103377

5. Deoxyuridine phosphorylase (DURIPP), EC 2.4.2.4, 2.4.2.2, 2.4.2.3, 2.4.2.1
   Phosphate + Deoxyuridine <=> 2-Deoxy-D-ribose 1-phosphate + Uracil  (cytosol)
   Genes: G_PA14_44140 [ICJ54_19420]
   Rhea 22827, 22826; KEGG R02484; MetaNetX MNXR97818

6. Uracil phosphoribosyltransferase (UPPRT), EC 2.4.2.9
   5-Phospho-alpha-D-ribose 1-diphosphate + Uracil => Diphosphate + UMP  (cytosol)
   Genes: G_PA14_61470 [ICJ54_05935] or G_PA14_05270 [ICJ54_25635]
   Rhea 13017, 13018; KEGG R00966; MetaNetX MNXR105142

7. 5'-nucleotidase (UMP) (NTD2), EC 3.1.3.5
   H2O + UMP => Phosphate + Uridine  (cytosol)
   Genes: G_PA14_17450 [ICJ54_07915]
   Rhea 29359, 29360; KEGG R00963; MetaNetX MNXR102032

8. UMP kinase (UMPK), EC 2.7.4.14, 2.7.4.22, 2.7.4.4
   ATP + UMP <=> ADP + UDP  (cytosol)
   Genes: G_PA14_17080 [ICJ54_07785]
   Rhea 24400, 24401; KEGG R00158; MetaNetX MNXR105118

9. Ap4A hydrolase (AP4AH), EC 3.6.1.41
   H2O + P1,P4-Bis(5'-adenosyl) tetraphosphate => 2 ADP + 2 H+  (cytosol)
   Genes: G_PA14_07700 [ICJ54_03940]
   Rhea 24252, 24253; KEGG R00125; MetaNetX MNXR95856

10. ATP amine hydrolysis (spontaneous) (ATPHs), EC 3.5.4.18, 3.5.4.17
   ATP + H2O + H+ => Ammonium + ITP  (cytosol)
   Genes: G_PA_s0001 [PA_s0001]
   Rhea 13038, 13037; KEGG R00088; MetaNetX MNXR96130

11. Nucleoside triphosphate pyrophosphorylase (itp) (NTPP9), EC 3.6.1.-, 3.6.1.8, 3.6.1.9, 3.6.1.66
   H2O + ITP => H+ + Diphosphate + IMP  (cytosol)
   Genes: G_PA14_05050 [ICJ54_00270]
   Rhea 29399, 29400; KEGG R00720; MetaNetX MNXR102056

12. 5'-nucleotidase (IMP) (NTD11), EC 3.1.3.5, 3.1.3.99
   H2O + IMP => Phosphate + Inosine  (cytosol)
   Genes: G_PA14_17450 [ICJ54_07915]
   Rhea 27718, 27719; KEGG R01126; MetaNetX MNXR102030

13. Inosine hydrolase (INSH), EC 3.2.2.1, 3.2.2.2, 3.2.2.8
   H2O + Inosine => Hypoxanthine + D-Ribose  (cytosol)
   Genes: G_PA14_01760 [ICJ54_11595]
   Rhea 16657, 16658; KEGG R01770; MetaNetX MNXR100844

14. Hypoxanthine dehydrogenase (HXAND), EC 1.17.1.4
   H2O + Nicotinamide adenine dinucleotide + Hypoxanthine => H+ + Nicotinamide adenine dinucleotide - reduced + Xanthine  (cytosol)
   Genes: G_PA14_44740 [ICJ54_19585] and G_PA14_44710 [ICJ54_19580] and G_PA14_44760 [ICJ54_19590]
   Rhea 24670, 24671; KEGG R01768; MetaNetX MNXR100747

15. Xanthine dehydrogenase (XAND), EC 1.17.1.4
   H2O + Nicotinamide adenine dinucleotide + Xanthine => H+ + Nicotinamide adenine dinucleotide - reduced + Urate  (cytosol)
   Genes: G_PA14_44740 [ICJ54_19585] and G_PA14_44710 [ICJ54_19580] and G_PA14_44760 [ICJ54_19590]
   Rhea 16669, 16670; KEGG R02103; MetaNetX MNXR105225

16. Xanthine phosphoribosyltransferase (XPPT), EC 2.4.2.22, 2.4.2.8
   5-Phospho-alpha-D-ribose 1-diphosphate + Xanthine => Diphosphate + Xanthosine 5'-phosphate  (cytosol)
   Genes: G_PA14_61460 [ICJ54_05940] or G_PA14_69940 [ICJ54_01165]
   Rhea 10800, 10801; KEGG R02142; MetaNetX MNXR105243

17. 5'-nucleotidase (XMP) (NTD10), EC 3.1.3.5
   H2O + Xanthosine 5'-phosphate => Phosphate + Xanthosine  (cytosol)
   Genes: G_PA14_17450 [ICJ54_07915]
   Rhea 28530, 28531; KEGG R02719; MetaNetX MNXR102029

18. Xanthosine hydrolase (XTSNH), EC 3.2.2.1
   H2O + Xanthosine => D-Ribose + Xanthine  (cytosol)
   Genes: G_PA14_01760 [ICJ54_11595]
   Rhea 27994, 27995; KEGG R02143; MetaNetX MNXR105245

19. Hypoxanthine phosphoribosyltransferase (Hypoxanthine) (HXPRT), EC 2.4.2.8
   5-Phospho-alpha-D-ribose 1-diphosphate + Hypoxanthine => Diphosphate + IMP  (cytosol)
   Genes: G_PA14_61460 [ICJ54_05940]
   Rhea 17973, 17974; KEGG R01132; MetaNetX MNXR100752

20. Carbamate deaminase (CBMD), EC 4.2.1.104, 3.5.1.110
   2 H+ + Carbamate => Ammonium + CO2  (cytosol)
   Genes: G_PA_s0001 [PA_s0001]
   Rhea 15649, 15650; KEGG R07316; MetaNetX MNXR96481

21. Cytidylate kinase (CMP) (CYTK1), EC 2.7.4.14, 2.7.4.25
   ATP + CMP <=> ADP + CDP  (cytosol)
   Genes: G_PA14_23320 [ICJ54_08625]
   Rhea 11600, 11601; KEGG R00512; MetaNetX MNXR97047

22. Nucleoside-diphosphate kinase (ATP:CDP) (NDPK3), EC 2.7.4.6
   ATP + CDP <=> ADP + CTP  (cytosol)
   Genes: G_PA14_14820 [ICJ54_06455]
   Rhea 25237, 25238; KEGG R00570; MetaNetX MNXR101936

23. Nucleoside triphosphate pyrophosphorylase (ctp) (NTPP4), EC 3.6.1.65, 3.6.1.8, 3.6.1.9
   H2O + CTP => H+ + Diphosphate + CMP  (cytosol)
   Genes: G_PA14_52160 [ICJ54_08090]
   Rhea 27762, 27763; KEGG R00515; MetaNetX MNXR102053

24. Ribonucleoside-diphosphate reductase (CDP) (RNDR3), EC 1.17.4.1
   Reduced thioredoxin + CDP => H2O + Oxidized thioredoxin + DCDP  (cytosol)
   Genes: G_PA14_49470 [ICJ54_21485] and G_PA14_49460 [ICJ54_21480] and G_PA14_69200 [ICJ54_00925]
   KEGG R02024; MetaNetX MNXR104064

25. Cytidylate kinase (dCMP) (CYTK2), EC 2.7.4.13, 2.7.4.14, 2.7.4.25
   ATP + DCMP <=> ADP + DCDP  (cytosol)
   Genes: G_PA14_23320 [ICJ54_08625]
   Rhea 25094, 25095; KEGG R01665; MetaNetX MNXR97053

26. Nucleoside-diphosphate kinase (ATP:dCDP) (NDPK7), EC 2.7.4.6
   ATP + DCDP <=> ADP + DCTP  (cytosol)
   Genes: G_PA14_14820 [ICJ54_06455]
   Rhea 27678, 27679; KEGG R02326; MetaNetX MNXR101939

27. DCTP deaminase (DCTPD), EC 3.5.4.13, 3.6.1.23
   H2O + H+ + DCTP => Ammonium + DUTP  (cytosol)
   Genes: G_PA14_19090 [ICJ54_21840]
   Rhea 22680, 22681; KEGG R02325; MetaNetX MNXR97201

28. DUTP diphosphatase (DUTPDP), EC 3.6.1.-, 3.6.1.23, 3.6.1.9
   H2O + DUTP => H+ + Diphosphate + DUMP  (cytosol)
   Genes: G_PA14_70260 [ICJ54_01270]
   Rhea 10248, 10249; KEGG R02100; MetaNetX MNXR97822

29. 5'-nucleotidase (dUMP) (NTD1), EC 3.1.3.5, 3.1.3.89
   H2O + DUMP => Phosphate + Deoxyuridine  (cytosol)
   Genes: G_PA14_17450 [ICJ54_07915]
   Rhea 29355, 29356; KEGG R02102; MetaNetX MNXR102028

30. Thymidylate synthase (TMDS), EC 2.1.1.45
   DUMP + 5,10-Methylenetetrahydrofolate => 7,8-Dihydrofolate + DTMP  (cytosol)
   Genes: G_PA14_04480 [PA14_04480]
   Rhea 12104, 12105; KEGG R02101; MetaNetX MNXR104889

31. DTMP kinase (DTMPK), EC 2.7.4.12, 2.7.4.13, 2.7.4.9
   ATP + DTMP <=> ADP + DTDP  (cytosol)
   Genes: G_PA14_25740 [ICJ54_09385]
   Rhea 13517, 13518; KEGG R02094; MetaNetX MNXR97804

32. Nucleoside-diphosphate kinase (ATP:dTDP) (NDPK4), EC 2.7.4.6
   ATP + DTDP <=> ADP + DTTP  (cytosol)
   Genes: G_PA14_14820 [ICJ54_06455]
   Rhea 27682, 27683; KEGG R02093; MetaNetX MNXR101937

33. 5'-nucleotidase (dTMP) (NTD5), EC 3.1.3.35, 3.1.3.5, 3.1.3.89
   H2O + DTMP => Phosphate + Thymidine  (cytosol)
   Genes: G_PA14_17450 [ICJ54_07915]
   Rhea 11080, 11081; KEGG R01569; MetaNetX MNXR102035

34. Nucleoside-diphosphate kinase (ATP:dUDP) (NDPK6), EC 2.7.4.6
   ATP + DUDP <=> ADP + DUTP  (cytosol)
   Genes: G_PA14_14820 [ICJ54_06455]
   Rhea 28582, 28583; KEGG R02331; MetaNetX MNXR101938

35. Deoxyadenylate kinase (DADK), EC 2.7.4.11, 2.7.4.13, 2.7.4.3
   ATP + DAMP <=> ADP + DADP  (cytosol)
   Genes: G_PA14_16700 [ICJ54_07595]
   Rhea 23100, 23101; KEGG R01547; MetaNetX MNXR96117

36. Nucleoside-diphosphate kinase (ATP:dADP) (NDPK8), EC 2.7.4.6
   ATP + DADP <=> ADP + DATP  (cytosol)
   Genes: G_PA14_14820 [ICJ54_06455]
   Rhea 27674, 27675; KEGG R01137; MetaNetX MNXR101940

37. Diguanylate cyclase (DGUNC), EC 2.7.7.65
   2 GTP => 2 Diphosphate + Cyclic diguanosine monophosphate  (cytosol)
   Genes: G_PA14_16500 [ICJ54_07535]
   MetaNetX MNXR97353

38. GTP amine hydrolysis (spontaneous) (GTPHs)
   H2O + H+ + GTP => Ammonium + XTP  (cytosol)
   Genes: G_PA_s0001 [PA_s0001]
   MetaNetX MNXR100459

39. Nucleoside triphosphate pyrophosphorylase (xtp) (NTPP11), EC 3.6.1.-, 3.6.1.66
   H2O + XTP => H+ + Diphosphate + Xanthosine 5'-phosphate  (cytosol)
   Genes: G_PA14_05050 [ICJ54_00270]
   Rhea 28610, 28611; KEGG R02720; MetaNetX MNXR102051

40. Guanylate cyclase (GUACYC), EC 4.6.1.1, 4.6.1.2, 2.7.7.65
   GTP => Diphosphate + 3',5'-Cyclic GMP  (cytosol)
   Genes: G_PA14_45930 [ICJ54_02605] or G_PA14_16500 [ICJ54_07535]
   Rhea 13665, 13666; KEGG R00434; MetaNetX MNXR100463

41. 3',5'-cyclic-nucleotide phosphodiesterase (PDE4), EC 3.1.4.35, 3.1.4.17
   H2O + 3',5'-Cyclic GMP => H+ + GMP  (cytosol)
   Genes: G_PA14_53140 [ICJ54_08575] or G_PA14_56790 [ICJ54_22655]
   Rhea 16958, 16957; KEGG R01234; MetaNetX MNXR100078

42. Guanylate kinase (GMP:ATP) (GK1), EC 2.7.4.8
   ATP + GMP <=> ADP + GDP  (cytosol)
   Genes: G_PA14_70440 [ICJ54_01310]
   Rhea 20780, 20781; KEGG R00332; MetaNetX MNXR100144

43. 5'-nucleotidase (GMP) (NTD9), EC 3.1.3.5
   H2O + GMP => Phosphate + Guanosine  (cytosol)
   Genes: G_PA14_17450 [ICJ54_07915]
   Rhea 27714, 27715; KEGG R01227; MetaNetX MNXR100381

44. Guanine deaminase (GUAD), EC 3.5.4.3
   H2O + H+ + Guanine => Ammonium + Xanthine  (cytosol)
   Genes: G_PA14_44770 [ICJ54_19595]
   Rhea 14665, 14666; KEGG R01676; MetaNetX MNXR100464

45. Guanine phosphoribosyltransferase (GUAPRT), EC 2.4.2.22, 2.4.2.7, 2.4.2.8
   5-Phospho-alpha-D-ribose 1-diphosphate + Guanine => Diphosphate + GMP  (cytosol)
   Genes: G_PA14_61460 [ICJ54_05940]
   Rhea 25424, 25425; KEGG R01229; MetaNetX MNXR100409

46. Linear diguanylate phosphodiesterase (LDGUNPD)
   H2O + 5-Phosphoguanylyl(3->5)guanosine => H+ + 2 GMP  (cytosol)
   Genes: G_PA14_60870 [ICJ54_05350]
   MetaNetX MNXR101036

47. Nucleoside-diphosphate kinase (ATP:GDP) (NDPK1), EC 2.7.4.6
   ATP + GDP <=> ADP + GTP  (cytosol)
   Genes: G_PA14_14820 [ICJ54_06455]
   Rhea 27686, 27687; KEGG R00330; MetaNetX MNXR96119

48. Nucleoside-diphosphate kinase (ATP:UDP) (NDPK2), EC 2.7.4.6
   ATP + UDP <=> ADP + UTP  (cytosol)
   Genes: G_PA14_14820 [ICJ54_06455]
   Rhea 25098, 25099; KEGG R00156; MetaNetX MNXR101935

49. Nucleoside triphosphate pyrophosphorylase (utp) (NTPP8), EC 3.6.1.8, 3.6.1.9
   H2O + UTP => H+ + Diphosphate + UMP  (cytosol)
   Genes: G_PA14_52160 [ICJ54_08090]
   Rhea 29395, 29396; KEGG R00662; MetaNetX MNXR102055

50. Nicotinate-nucleotide adenylyltransferase (NNATr), EC 2.7.7.1, 2.7.7.18
   ATP + H+ + Nicotinate D-ribonucleotide <=> Diphosphate + Deamino-NAD+  (cytosol)
   Genes: G_PA14_12020 [ICJ54_24515]
   Rhea 22860, 22861; KEGG R03005; MetaNetX MNXR101978

51. 5'-nucleotidase (dCMP) (NTD3), EC 3.1.3.5, 3.1.3.89
   H2O + DCMP => Phosphate + Deoxycytidine  (cytosol)
   Genes: G_PA14_17450 [ICJ54_07915]
   Rhea 29363, 29364; KEGG R01664; MetaNetX MNXR102033

52. 5'-nucleotidase (CMP) (NTD4), EC 3.1.3.5, 3.1.3.91
   H2O + CMP => Phosphate + Cytidine  (cytosol)
   Genes: G_PA14_17450 [ICJ54_07915]
   Rhea 29367, 29368; KEGG R00511; MetaNetX MNXR102034

53. 5'-nucleotidase (dAMP) (NTD6), EC 3.1.3.5, 3.1.3.89
   H2O + DAMP => Phosphate + Deoxyadenosine  (cytosol)
   Genes: G_PA14_17450 [ICJ54_07915]
   Rhea 29371, 29372; KEGG R02088; MetaNetX MNXR102036

54. Deoxyadenosine deaminase (DADA), EC 3.5.4.4
   H2O + H+ + Deoxyadenosine => Ammonium + Deoxyinosine  (cytosol)
   Genes: G_PA14_01830 [ICJ54_04960]
   Rhea 28190, 28191; KEGG R02556; MetaNetX MNXR97076

55. 5'-nucleotidase (AMP) (NTD7), EC 3.1.3.5
   H2O + AMP => Phosphate + Adenosine  (cytosol)
   Genes: G_PA14_17450 [ICJ54_07915]
   Rhea 29375, 29376; KEGG R00183; MetaNetX MNXR102037

56. Adenosine deaminase (ADA), EC 3.5.4.4
   H2O + H+ + Adenosine => Ammonium + Inosine  (cytosol)
   Genes: G_PA14_01830 [ICJ54_04960]
   Rhea 24408, 24409; KEGG R01560; MetaNetX MNXR95432

57. Nucleoside triphosphate pyrophosphorylase (atp) (NTPP6), EC 3.6.1.8, 3.6.1.9
   ATP + H2O => H+ + AMP + Diphosphate  (cytosol)
   Genes: G_PA14_52160 [ICJ54_08090]
   Rhea 14245, 14246; KEGG R00087; MetaNetX MNXR102054

58. Peroxyaminoacrylate reductase (POAACR)
   Nicotinamide adenine dinucleotide - reduced + Peroxyaminoacrylate => H2O + Nicotinamide adenine dinucleotide + 3-Aminoacrylate  (cytosol)
   Genes: G_PA14_70480 [ICJ54_01345]
   MetaNetX MNXR103056

59. 3-aminoacrylate hydrolase (3AMACHYD), EC 3.5.1.-
   H2O + H+ + 3-Aminoacrylate => Ammonium + Malonate semialdehyde  (cytosol)
   Genes: G_PA14_24610 [ICJ54_10490]
   Rhea 34950, 34948; KEGG R09983; MetaNetX MNXR94854

60. Ribonucleoside-diphosphate reductase (ADP) (RNDR1), EC 1.17.4.1
   ADP + Reduced thioredoxin => H2O + DADP + Oxidized thioredoxin  (cytosol)
   Genes: G_PA14_49470 [ICJ54_21485] and G_PA14_49460 [ICJ54_21480] and G_PA14_69200 [ICJ54_00925]
   KEGG R02017; MetaNetX MNXR104060

61. Ribonucleoside-diphosphate reductase (GDP) (RNDR2), EC 1.17.4.1
   GDP + Reduced thioredoxin => H2O + DGDP + Oxidized thioredoxin  (cytosol)
   Genes: G_PA14_49470 [ICJ54_21485] and G_PA14_49460 [ICJ54_21480] and G_PA14_69200 [ICJ54_00925]
   KEGG R02019; MetaNetX MNXR104062

62. Deoxyguanylate kinase (dGMP:ATP) (DGK1), EC 2.7.4.12, 2.7.4.13, 2.7.4.8
   ATP + DGMP <=> ADP + DGDP  (cytosol)
   Genes: G_PA14_70440 [ICJ54_01310]
   Rhea 12697, 12698; KEGG R02090; MetaNetX MNXR97320

63. Nucleoside-diphosphate kinase (ATP:dGDP) (NDPK5), EC 2.7.4.6
   ATP + DGDP <=> ADP + DGTP  (cytosol)
   Genes: G_PA14_14820 [ICJ54_06455]
   Rhea 27690, 27691; KEGG R01857; MetaNetX MNXR96118

64. Nucleoside triphosphate tripolyhydrolase (NTPTP1), EC 3.1.5.1
   H2O + DGTP => Inorganic triphosphate + Deoxyguanosine  (cytosol)
   Genes: G_PA14_24730 [ICJ54_10020]
   Rhea 15193, 15194; KEGG R01856; MetaNetX MNXR102057

65. Nucleoside triphosphate pyrophosphorylase (dgtp) (NTPP1), EC 3.6.1.-, 3.6.1.19, 3.6.1.9, 3.6.1.8
   H2O + DGTP => H+ + Diphosphate + DGMP  (cytosol)
   Genes: G_PA14_52160 [ICJ54_08090]
   Rhea 28362, 28363; KEGG R01855; MetaNetX MNXR102049

66. 5'-nucleotidase (dGMP) (NTD8), EC 3.1.3.5, 3.1.3.89
   H2O + DGMP => Phosphate + Deoxyguanosine  (cytosol)
   Genes: G_PA14_17450 [ICJ54_07915]
   Rhea 29379, 29380; KEGG R01968; MetaNetX MNXR102038

67. Ribonucleoside-diphosphate reductase (UDP) (RNDR4), EC 1.17.4.1
   UDP + Reduced thioredoxin => H2O + Oxidized thioredoxin + DUDP  (cytosol)
   Genes: G_PA14_49470 [ICJ54_21485] and G_PA14_49460 [ICJ54_21480] and G_PA14_69200 [ICJ54_00925]
   KEGG R02018; MetaNetX MNXR104066

68. Nucleoside triphosphate pyrophosphorylase (gtp) (NTPP2), EC 3.6.1.-, 3.6.1.8, 3.6.1.9
   H2O + GTP => H+ + Diphosphate + GMP  (cytosol)
   Genes: G_PA14_52160 [ICJ54_08090]
   Rhea 29391, 29392; KEGG R00426; MetaNetX MNXR102052